test_dfba_model (Halo-GEM): glycine betaine degradation I;creatinine degradation I;creatinine degradation II
Organism: an organism that the file does not name
4 reactions and 3 genes.

reaction | equation | compartment | EC | gene rule | PMID
arm_SARCOX-RXN: sarcosine oxidase (arm) | H2O + O2 + sarcosine → pmet_SARCOX-RXN | cytosol | - | - | -
SARCOX-RXNNo1: sarcosine oxidase (No1) | pmet_SARCOX-RXN + 3.08973e-07 prot_TD01GL000424 → formaldehyde + Glycine + Hydrogen peroxide | cytosol | 1.5.3.1 | TD01GL000424 | -
SARCOX-RXNNo2: sarcosine oxidase (No2) | pmet_SARCOX-RXN + 6.50752e-06 prot_TD01GL000427 → formaldehyde + Glycine + Hydrogen peroxide | cytosol | 1.5.3.1 | TD01GL000427 | -
SARCOX-RXNNo3: sarcosine oxidase (No3) | pmet_SARCOX-RXN + 2.1216e-05 prot_TD01GL000426 → formaldehyde + Glycine + Hydrogen peroxide | cytosol | 1.5.3.1 | TD01GL000426 | -

Genes: TD01GL000424, TD01GL000427, TD01GL000426